Peptide metabolism in Streptococcus anginosus 1 2 62CV
Subsystem of AGORA2 Streptococcus anginosus 1 2 62CV, a genome-scale metabolic model of Streptococcus anginosus 1 2 62CV, version 2.01. It holds 18 reactions and 2 genes.

reaction | equation | compartment | EC | gene rule | PMID
ALAASP1c: Hydrolysis of L-alanyl-L-aspartate | L-alanyl-L-aspartate + Water <-> L-alanine + L-aspartate | cytosol | 3.4.11.23 | 742820.3.peg.1284 or 742820.3.peg.558 | -
ALAGLN1c: Hydrolysis of L-alanyl-L-glutamine | L-alanyl-L-glutamine + Water <-> L-alanine + L-glutamine | cytosol | 3.4.11.23 | 742820.3.peg.1284 or 742820.3.peg.558 | -
ALAGLU1c: Hydrolysis of L-alanyl-L-glutamate | L-alanyl-L-glutamate + Water <-> L-alanine + L-glutamate | cytosol | 3.4.11.23 | 742820.3.peg.1284 or 742820.3.peg.558 | -
ALAGLY1c: Hydrolysis of L-alanylglycine | L-alanylglycine + Water <-> L-alanine + Glycine | cytosol | 3.4.11.23 | 742820.3.peg.1284 or 742820.3.peg.558 | -
ALAHIS1c: Hydrolysis of L-alanyl-L-histidine | L-alanyl-L-histidine + Water <-> L-alanine + L-histidine | cytosol | 3.4.11.23 | 742820.3.peg.1284 or 742820.3.peg.558 | -
ALALEU1c: Hydrolysis of L-alanyl-L-leucine | L-alanyl-L-leucine + Water <-> L-alanine + L-leucine | cytosol | 3.4.11.23 | 742820.3.peg.1284 or 742820.3.peg.558 | -
ALATHR1c: Hydrolysis of L-alanyl-L-threonine | L-alanyl-L-threonine + Water <-> L-alanine + L-threonine | cytosol | 3.4.11.23 | 742820.3.peg.1284 or 742820.3.peg.558 | -
METALA1c: Hydrolysis of L-methionyl-L-alanine | Water + L-methionyl-L-alanine <-> L-alanine + L-methionine | cytosol | 3.4.11.23 | 742820.3.peg.1284 or 742820.3.peg.558 | -
GLYMET1c: Hydrolysis of Glycyl-L-methionine | Glycyl-L-methionine + Water <-> Glycine + L-methionine | cytosol | 3.4.11.23 | 742820.3.peg.1284 or 742820.3.peg.558 | -
GLYASN1c: Hydrolysis of Glycyl-L-asparagine | Glycyl-L-asparagine + Water <-> L-asparagine + Glycine | cytosol | 3.4.11.23 | 742820.3.peg.1284 or 742820.3.peg.558 | -
GLYASP1c: Hydrolysis of Glycyl-L-aspartate | Glycyl-L-aspartate + Water <-> L-aspartate + Glycine | cytosol | 3.4.11.23 | 742820.3.peg.1284 or 742820.3.peg.558 | -
GLYGLN1c: Hydrolysis of Glycyl-L-glutamine | Glycyl-L-glutamine + Water <-> L-glutamine + Glycine | cytosol | 3.4.11.23 | 742820.3.peg.1284 or 742820.3.peg.558 | -
GLYGLU1c: Hydrolysis of Glycyl-L-glutamate | Glycyl-L-glutamate + Water <-> L-glutamate + Glycine | cytosol | 3.4.11.23 | 742820.3.peg.1284 or 742820.3.peg.558 | -
GLYLEUHYDROc: Hydrolysis of Glycylleucine | Glycylleucine + Water <-> Glycine + L-leucine | cytosol | 3.4.11.2 | 742820.3.peg.1284 or 742820.3.peg.558 | -
GLYPHEHYc: Hydrolysis of Glycylphenylalanine | Glycylphenylalanine + Water <-> Glycine + L-phenylalanine | cytosol | 3.4.11.2 | 742820.3.peg.1284 or 742820.3.peg.558 | -
GLYPROPRO1c: Hydrolysis of Prolylglycine | Glycylproline + Water <-> Glycine + L-proline | cytosol | 3.4.13.18 | 742820.3.peg.1284 or 742820.3.peg.558 | -
GLYTYR1c: Hydrolysis of Glycyl-L-tyrosine | Glycyl-L-tyrosine + Water <-> Glycine + L-tyrosine | cytosol | 3.4.11.23 | 742820.3.peg.1284 or 742820.3.peg.558 | -
AMPTASEGC: Gly-Cys aminopeptidase | Gly-Cys + Water -> L-cysteine + Glycine | cytosol | - | 742820.3.peg.1284 or 742820.3.peg.558 | -